Latilactobacillus_curvatus_ELA204100__testmultiplegenomes.RAST.fbamodel (TheMEMOLab/SalmonMicrobialGenomeAtlas_SMGA): Reactions with no subsystem (part 1 of 2)
Organism: Latilactobacillus curvatus
197 reactions and 172 genes.

1. quinone reductase (rxn08976_c0), EC 1.6.5.2, 1.6.5.3
   NADH + H+ + 2-Demethylmenaquinone 8 -> NAD + 2-Demethylmenaquinol 8  (cytosol_0)
   Genes: Latilactobacillus_curvatus_ELA204100__testmultiplegenomes.RAST.CDS.1823 or Latilactobacillus_curvatus_ELA204100__testmultiplegenomes.RAST.CDS.1278

2. lactate oxidation (rxn08792_c0), EC 1.1.2.3
   L-Lactate + Ubiquinone-8 -> Pyruvate + Ubiquinol-8  (cytosol_0)
   Genes: Latilactobacillus_curvatus_ELA204100__testmultiplegenomes.RAST.CDS.1941

3. UTP pyruvate 2 O phosphotransferase (rxn00460_c0), EC 2.7.1.40
   Pyruvate + UTP -> UDP + Phosphoenolpyruvate + H+  (cytosol_0)
   Genes: Latilactobacillus_curvatus_ELA204100__testmultiplegenomes.RAST.CDS.698

4. CTP pyruvate 2 O phosphotransferase (rxn00411_c0), EC 2.7.1.40
   Pyruvate + CTP -> Phosphoenolpyruvate + H+ + CDP  (cytosol_0)
   Genes: Latilactobacillus_curvatus_ELA204100__testmultiplegenomes.RAST.CDS.698

5. citrate oxaloacetate lyase forming acetate from the pro S carboxymethyl group of citrate (rxn00265_c0), EC 4.1.3.6
   Citrate -> Acetate + Oxaloacetate  (cytosol_0)
   Genes: Latilactobacillus_curvatus_ELA204100__testmultiplegenomes.RAST.CDS.863 or Latilactobacillus_curvatus_ELA204100__testmultiplegenomes.RAST.CDS.864 or Latilactobacillus_curvatus_ELA204100__testmultiplegenomes.RAST.CDS.862

6. Dihydrolipoamide:NAD+ oxidoreductase (rxn01241_c0), EC 1.8.1.4
   NAD + Dihydrolipoamide <-> NADH + H+ + Lipoamide  (cytosol_0)
   Genes: Latilactobacillus_curvatus_ELA204100__testmultiplegenomes.RAST.CDS.756

7. hydrogen ferredoxin oxidoreductase (rxn05759_c0), EC 1.12.7.2, 1.12.99.-
   2 H+ + 2 Reducedferredoxin <-> 2 Oxidizedferredoxin + H2  (cytosol_0)
   Genes: (Latilactobacillus_curvatus_ELA204100__testmultiplegenomes.RAST.CDS.923 or Latilactobacillus_curvatus_ELA204100__testmultiplegenomes.RAST.CDS.40) or Latilactobacillus_curvatus_ELA204100__testmultiplegenomes.RAST.CDS.623 or Latilactobacillus_curvatus_ELA204100__testmultiplegenomes.RAST.CDS.622

8. DNA replication (rxn13783_c0)
   -> DNA replication  (cytosol_0)
   Genes: Latilactobacillus_curvatus_ELA204100__testmultiplegenomes.RAST.CDS.345 or (Latilactobacillus_curvatus_ELA204100__testmultiplegenomes.RAST.CDS.1474 and Latilactobacillus_curvatus_ELA204100__testmultiplegenomes.RAST.CDS.871 and Latilactobacillus_curvatus_ELA204100__testmultiplegenomes.RAST.CDS.691 and Latilactobacillus_curvatus_ELA204100__testmultiplegenomes.RAST.CDS.700 and Latilactobacillus_curvatus_ELA204100__testmultiplegenomes.RAST.CDS.742 and Latilactobacillus_curvatus_ELA204100__testmultiplegenomes.RAST.CDS.658 and Latilactobacillus_curvatus_ELA204100__testmultiplegenomes.RAST.CDS.1481 and Latilactobacillus_curvatus_ELA204100__testmultiplegenomes.RAST.CDS.692 and Latilactobacillus_curvatus_ELA204100__testmultiplegenomes.RAST.CDS.681 and Latilactobacillus_curvatus_ELA204100__testmultiplegenomes.RAST.CDS.1479 and Latilactobacillus_curvatus_ELA204100__testmultiplegenomes.RAST.CDS.891 and Latilactobacillus_curvatus_ELA204100__testmultiplegenomes.RAST.CDS.1865 and Latilactobacillus_curvatus_ELA204100__testmultiplegenomes.RAST.CDS.1478 and Latilactobacillus_curvatus_ELA204100__testmultiplegenomes.RAST.CDS.1475 and Latilactobacillus_curvatus_ELA204100__testmultiplegenomes.RAST.CDS.1859 and Latilactobacillus_curvatus_ELA204100__testmultiplegenomes.RAST.CDS.194) or Latilactobacillus_curvatus_ELA204100__testmultiplegenomes.RAST.CDS.544

9. GramNegativeBiomass auto biomass (bio1)
   0.00280616 FMN + 0.184355 L-Proline + 0.135407 GTP + 0.00280616 10-Formyltetrahydrofolate + 0.0311453 Phosphatidylglycerol dioctadecanoyl + 0.00280616 Co2+ + 0.427934 L-Alanine + 0.00280616 UDP-N-acetylglucosamine + 0.00280616 FAD + 0.00280616 GSH + 0.00280616 BIOT + 0.00280616 5-Methyltetrahydrofolate + RNA transcription + 0.00280616 Cu2+ + 0.00280616 Siroheme + 0.00280616 Fe2+ + 0.241799 L-Isoleucine + 0.375389 L-Leucine + 0.00280616 Riboflavin + 0.00280616 NAD + 0.50987 Glycine + 0.120677 L-Tyrosine + DNA replication + 0.219088 L-Glutamate + 0.00280616 Calomide + 0.00280616 Mg + 0.00280616 Sulfate + 0.0135225 dGTP + 0.00280616 Putrescine + 0.0185214 TTP + 0.0135225 dCTP + 0.00280616 Tetrahydrofolate + 0.285438 L-Lysine + 0.00280616 Ubiquinone-8 + 35.5403 H2O + Protein biosynthesis + 0.00280616 ACP + 0.00280616 Heme + 0.0761465 L-Cysteine + 0.200831 L-Aspartate + 0.00280616 Spermidine + 0.00280616 K+ + 0.0250106 Bactoprenyl diphosphate + 0.00280616 S-Adenosyl-L-methionine + 0.211073 L-Threonine + 0.0311453 phosphatidylethanolamine dioctadecanoyl + 0.00280616 Pyridoxal phosphate + 0.00280616 Cl- + 0.0185214 dATP + 0.0908319 UTP + 0.0841036 CTP + 0.246697 L-Arginine + 0.00280616 2-Demethylmenaquinone 8 + 0.00280616 Zn2+ + 0.200831 L-Asparagine + 0.00280616 Mn2+ + 40.1102 ATP + 0.0250106 Peptidoglycan polymer (n subunits) + 0.127801 L-Methionine + 0.0311453 Stearoylcardiolipin (B. subtilis) + 0.219088 L-Glutamine + 0.0792636 L-Histidine + 0.00280616 NADP + 0.00280616 Menaquinone 8 + 0.00280616 fe3 + 0.154519 L-Phenylalanine + 0.0472019 L-Tryptophan + 0.00280616 TPP + 0.352233 L-Valine + 0.00280616 Ca2+ + 0.179456 L-Serine + 0.0250106 core oligosaccharide lipid A + 0.00280616 CoA -> 39.9972 Phosphate + 0.0250106 Peptidoglycan polymer (n-1 subunits) + 40 ADP + Biomass + 0.00280616 Dimethylbenzimidazole + 40 H+ + 0.484606 PPi + 0.00280616 Cobinamide + 0.00280616 apo-ACP  (cytosol_0)

10. Peptidoglycan subunit synthesis (rxn10199_c0)
   Undecaprenyl-diphospho-N-acetylmuramoyl--N-acetylglucosamine-L-ala-D-glu-meso-2-6-diaminopimeloyl-D-ala-D-ala + Peptidoglycan polymer (n-1 subunits) <-> Bactoprenyl diphosphate + Peptidoglycan polymer (n subunits)  (cytosol_0)
   Genes: Latilactobacillus_curvatus_ELA204100__testmultiplegenomes.RAST.CDS.957 or Latilactobacillus_curvatus_ELA204100__testmultiplegenomes.RAST.CDS.586 or Latilactobacillus_curvatus_ELA204100__testmultiplegenomes.RAST.CDS.1114

11. aminopeptidase (rxn12637_c0), EC 3.4.13.18
   H2O + gly-asp-L <-> Glycine + L-Aspartate  (cytosol_0)
   Genes: Latilactobacillus_curvatus_ELA204100__testmultiplegenomes.RAST.CDS.88

12. Gly-Phe aminopeptidase (rxn12846_c0), EC 3.4.11.2
   H2O + Gly-Phe <-> Glycine + L-Phenylalanine  (cytosol_0)
   Genes: Latilactobacillus_curvatus_ELA204100__testmultiplegenomes.RAST.CDS.88

13. aminopeptidase (rxn12641_c0), EC 3.4.13.18
   H2O + L-alanylglycine <-> Glycine + L-Alanine  (cytosol_0)
   Genes: Latilactobacillus_curvatus_ELA204100__testmultiplegenomes.RAST.CDS.88

14. Gly-Try aminopeptidase (rxn12847_c0), EC 3.4.11.2
   H2O + Gly-Tyr <-> Glycine + L-Tyrosine  (cytosol_0)
   Genes: Latilactobacillus_curvatus_ELA204100__testmultiplegenomes.RAST.CDS.88

15. aminopeptidase (rxn12646_c0), EC 3.4.13.18
   H2O + Gly-Gln <-> Glycine + L-Glutamine  (cytosol_0)
   Genes: Latilactobacillus_curvatus_ELA204100__testmultiplegenomes.RAST.CDS.88

16. Gly-Cys aminopeptidase (rxn12844_c0), EC 3.4.11.2
   H2O + Gly-Cys <-> Glycine + L-Cysteine  (cytosol_0)
   Genes: Latilactobacillus_curvatus_ELA204100__testmultiplegenomes.RAST.CDS.88

17. methionyl aminopeptidase (rxn12634_c0)
   H2O + gly-glu-L <-> L-Glutamate + Glycine  (cytosol_0)
   Genes: Latilactobacillus_curvatus_ELA204100__testmultiplegenomes.RAST.CDS.88

18. 10-Formyltetrahydrofolate:L-glutamate ligase (ADP-forming) (rxn01210_c0), EC 6.3.2.12, 6.3.2.17
   ATP + L-Glutamate + 10-Formyltetrahydrofolate -> ADP + Phosphate + H+ + 10-Formyl-THF-L-glutamate  (cytosol_0)
   Genes: Latilactobacillus_curvatus_ELA204100__testmultiplegenomes.RAST.CDS.510 and Latilactobacillus_curvatus_ELA204100__testmultiplegenomes.RAST.CDS.510

19. methionyl aminopeptidase (rxn12640_c0)
   H2O + ala-L-glu-L <-> L-Glutamate + L-Alanine  (cytosol_0)
   Genes: Latilactobacillus_curvatus_ELA204100__testmultiplegenomes.RAST.CDS.88

20. methionyl aminopeptidase (rxn12644_c0)
   H2O + ala-L-Thr-L <-> L-Alanine + L-Threonine  (cytosol_0)
   Genes: Latilactobacillus_curvatus_ELA204100__testmultiplegenomes.RAST.CDS.88

21. aminopeptidase (rxn12639_c0), EC 3.4.13.18
   H2O + Ala-Gln <-> L-Alanine + L-Glutamine  (cytosol_0)
   Genes: Latilactobacillus_curvatus_ELA204100__testmultiplegenomes.RAST.CDS.88

22. aminopeptidase (rxn12633_c0), EC 3.4.13.18
   H2O + ala-L-asp-L <-> L-Alanine + L-Aspartate  (cytosol_0)
   Genes: Latilactobacillus_curvatus_ELA204100__testmultiplegenomes.RAST.CDS.88

23. aminopeptidase (rxn12642_c0), EC 3.4.13.18
   H2O + Ala-His <-> L-Alanine + L-Histidine  (cytosol_0)
   Genes: Latilactobacillus_curvatus_ELA204100__testmultiplegenomes.RAST.CDS.88

24. methionyl aminopeptidase (rxn12636_c0)
   H2O + H+ + met-L-ala-L <-> L-Alanine + L-Methionine  (cytosol_0)
   Genes: Latilactobacillus_curvatus_ELA204100__testmultiplegenomes.RAST.CDS.88

25. L methionine thioredoxin disulfide S oxidoreductase L methionine R S oxide forming (rxn07439_c0), EC 1.8.4.14
   H2O + L-Methionine + trdox <-> trdrd + L-Methionine (R)-S-oxide  (cytosol_0)
   Genes: Latilactobacillus_curvatus_ELA204100__testmultiplegenomes.RAST.CDS.489

26. peptide-methionine:thioredoxin-disulfide S-oxidoreductase (rxn07438_c0), EC 1.8.4.12
   H2O + trdox + Peptide-L-methionine <-> trdrd + Peptide-L-methionine (R)-S-oxide  (cytosol_0)
   Genes: Latilactobacillus_curvatus_ELA204100__testmultiplegenomes.RAST.CDS.526

27. aminopeptidase (rxn12635_c0), EC 3.4.13.18
   H2O + Gly-Met <-> Glycine + L-Methionine  (cytosol_0)
   Genes: Latilactobacillus_curvatus_ELA204100__testmultiplegenomes.RAST.CDS.88

28. Gly-Leu aminopeptidase (rxn12845_c0), EC 3.4.11.2
   H2O + Gly-Leu <-> Glycine + L-Leucine  (cytosol_0)
   Genes: Latilactobacillus_curvatus_ELA204100__testmultiplegenomes.RAST.CDS.88

29. methionyl aminopeptidase (rxn12645_c0)
   H2O + gly-asn-L <-> Glycine + L-Asparagine  (cytosol_0)
   Genes: Latilactobacillus_curvatus_ELA204100__testmultiplegenomes.RAST.CDS.88

30. Lysophospholipase L1 (2-acylglycerophosphoethanolamine, n-C16:1) (periplasm) (rxn08807_c0), EC 3.1.1.5
   H2O + 1-Acyl-sn-glycero-3-phosphoethanolamine hexadec-9-enoyl <-> H+ + Glycerophosphoethanolamine + hexadecenoate  (cytosol_0)
   Genes: Latilactobacillus_curvatus_ELA204100__testmultiplegenomes.RAST.CDS.171 or Latilactobacillus_curvatus_ELA204100__testmultiplegenomes.RAST.CDS.172

31. Lysophospholipase L2 (2-acylglycerophosphoethanolamine, n-C12:0) (rxn08838_c0), EC 3.1.1.5
   H2O + 2-Acyl-sn-glycero-3-phosphoethanolamine dodecanoyl <-> H+ + Glycerophosphoethanolamine + ddca  (cytosol_0)
   Genes: Latilactobacillus_curvatus_ELA204100__testmultiplegenomes.RAST.CDS.172 or Latilactobacillus_curvatus_ELA204100__testmultiplegenomes.RAST.CDS.171

32. Lysophospholipase L2 (2-acylglycerophosphoethanolamine, n-C16:0) (rxn08841_c0), EC 3.1.1.5
   H2O + 2-Acyl-sn-glycero-3-phosphoethanolamine (n-C16:0) <-> H+ + Palmitate + Glycerophosphoethanolamine  (cytosol_0)
   Genes: Latilactobacillus_curvatus_ELA204100__testmultiplegenomes.RAST.CDS.171 or Latilactobacillus_curvatus_ELA204100__testmultiplegenomes.RAST.CDS.172

33. Lysophospholipase L1 (2-acylglycerophosphotidate, n-C16:0) (periplasm) (rxn08799_c0), EC 3.1.1.5
   H2O + 1-hexadecanoyl-sn-glycerol 3-phosphate <-> 2 H+ + Glycerol-3-phosphate + Palmitate  (cytosol_0)
   Genes: Latilactobacillus_curvatus_ELA204100__testmultiplegenomes.RAST.CDS.172 or Latilactobacillus_curvatus_ELA204100__testmultiplegenomes.RAST.CDS.171

34. glycerol-3-phosphate dehydrogenase (menaquinone-8) (rxn08557_c0), EC 1.1.99.5
   Glycerol-3-phosphate + Menaquinone 8 -> Glycerone-phosphate + Menaquinol 8  (cytosol_0)
   Genes: Latilactobacillus_curvatus_ELA204100__testmultiplegenomes.RAST.CDS.926

35. isopentadecanoyl-CDPdiacylglycerol:sn-glycerol-3-phosphate 3-phosphatidyltransferase (rxn10262_c0), EC 2.7.8.5
   Glycerol-3-phosphate + CDP-1,2-diisopentadecanoylglycerol <-> CMP + Diisopentadecanoylphosphatidylglycerophosphate  (cytosol_0)
   Genes: Latilactobacillus_curvatus_ELA204100__testmultiplegenomes.RAST.CDS.1045

36. Lysophospholipase L2 (2-acylglycerophosphotidate, n-C12:0) (rxn08817_c0), EC 3.1.1.5
   H2O + 2-dodecanoyl-sn-glycerol 3-phosphate <-> 2 H+ + Glycerol-3-phosphate + ddca  (cytosol_0)
   Genes: Latilactobacillus_curvatus_ELA204100__testmultiplegenomes.RAST.CDS.172 or Latilactobacillus_curvatus_ELA204100__testmultiplegenomes.RAST.CDS.171

37. Lysophospholipase L1 (2-acylglycerophosphotidate, n-C12:0) (periplasm) (rxn08796_c0), EC 3.1.1.5
   H2O + 1-dodecanoyl-sn-glycerol 3-phosphate <-> H+ + Glycerol-3-phosphate + ddca  (cytosol_0)
   Genes: Latilactobacillus_curvatus_ELA204100__testmultiplegenomes.RAST.CDS.171 or Latilactobacillus_curvatus_ELA204100__testmultiplegenomes.RAST.CDS.172

38. Lysophospholipase L2 (2-acylglycerophosphotidate, n-C18:1) (rxn08823_c0), EC 3.1.1.5
   H2O + 2-octadec-11-enoyl-sn-glycerol 3-phosphate <-> 2 H+ + Glycerol-3-phosphate + octadecenoate  (cytosol_0)
   Genes: Latilactobacillus_curvatus_ELA204100__testmultiplegenomes.RAST.CDS.172 or Latilactobacillus_curvatus_ELA204100__testmultiplegenomes.RAST.CDS.171

39. Lysophospholipase L1 (2-acylglycerophosphotidate, n-C18:1) (periplasm) (rxn08802_c0), EC 3.1.1.5
   H2O + 1-octadec-11-enoyl-sn-glycerol 3-phosphate <-> 2 H+ + Glycerol-3-phosphate + octadecenoate  (cytosol_0)
   Genes: Latilactobacillus_curvatus_ELA204100__testmultiplegenomes.RAST.CDS.172 or Latilactobacillus_curvatus_ELA204100__testmultiplegenomes.RAST.CDS.171

40. anteisopentadecanoyl-CDPdiacylglycerol:sn-glycerol-3-phosphate 3-phosphatidyltransferase (rxn10263_c0), EC 2.7.8.5
   Glycerol-3-phosphate + CDP-1,2-dianteisopentadecanoylglycerol <-> CMP + Dianteisopentadecanoylphosphatidylglycerophosphate  (cytosol_0)
   Genes: Latilactobacillus_curvatus_ELA204100__testmultiplegenomes.RAST.CDS.1045

41. Phosphatidylglycerol synthase (n-C16:0) (rxn09111_c0), EC 2.7.8.5
   Glycerol-3-phosphate + CDP-1,2-dihexadecanoylglycerol <-> CMP + Phosphatidylglycerophosphate dihexadecanoyl  (cytosol_0)
   Genes: Latilactobacillus_curvatus_ELA204100__testmultiplegenomes.RAST.CDS.1045

42. Phosphatidylglycerol synthase (n-C18:1) (rxn09114_c0), EC 2.7.8.5
   Glycerol-3-phosphate + CDP-1,2-dioctadec-11-enoylglycerol <-> CMP + Phosphatidylglycerophosphate dioctadec-11-enoyl  (cytosol_0)
   Genes: Latilactobacillus_curvatus_ELA204100__testmultiplegenomes.RAST.CDS.1045

43. Lysophospholipase L2 (2-acylglycerophosphotidate, n-C18:0) (rxn08822_c0), EC 3.1.1.5
   H2O + 2-octadecanoyl-sn-glycerol 3-phosphate <-> 2 H+ + Glycerol-3-phosphate + ocdca  (cytosol_0)
   Genes: Latilactobacillus_curvatus_ELA204100__testmultiplegenomes.RAST.CDS.172 or Latilactobacillus_curvatus_ELA204100__testmultiplegenomes.RAST.CDS.171

44. Lysophospholipase L1 (2-acylglycerophosphotidate, n-C18:0) (periplasm) (rxn08801_c0), EC 3.1.1.5
   H2O + 1-octadecanoyl-sn-glycerol 3-phosphate <-> H+ + Glycerol-3-phosphate + ocdca  (cytosol_0)
   Genes: Latilactobacillus_curvatus_ELA204100__testmultiplegenomes.RAST.CDS.171 or Latilactobacillus_curvatus_ELA204100__testmultiplegenomes.RAST.CDS.172

45. isohexadecanoyl-CDPdiacylglycerol:sn-glycerol-3-phosphate 3-phosphatidyltransferase (rxn10264_c0), EC 2.7.8.5
   Glycerol-3-phosphate + CDP-1,2-diisohexadecanoylglycerol <-> CMP + Diisohexadecanoylphosphatidylglycerophosphate  (cytosol_0)
   Genes: Latilactobacillus_curvatus_ELA204100__testmultiplegenomes.RAST.CDS.1045

46. Lysophospholipase L2 (2-acylglycerophosphotidate, n-C16:1) (rxn08821_c0), EC 3.1.1.5
   H2O + 2-hexadec-9-enoyl-sn-glycerol 3-phosphate <-> 2 H+ + Glycerol-3-phosphate + hexadecenoate  (cytosol_0)
   Genes: Latilactobacillus_curvatus_ELA204100__testmultiplegenomes.RAST.CDS.172 or Latilactobacillus_curvatus_ELA204100__testmultiplegenomes.RAST.CDS.171

47. glycerol-3-phosphate acyltransferase (C12:0) (rxn08546_c0), EC 2.3.1.15
   Glycerol-3-phosphate + Dodecanoyl-ACP -> ACP + 1-dodecanoyl-sn-glycerol 3-phosphate  (cytosol_0)
   Genes: Latilactobacillus_curvatus_ELA204100__testmultiplegenomes.RAST.CDS.878

48. stearyl-ACP:[acyl-carrier-protein] transferase (rxn05459_c0), EC 2.3.1.3
   CoA + H+ + Octodecanoyl-ACP <-> strcoa + ACP  (cytosol_0)
   Genes: Latilactobacillus_curvatus_ELA204100__testmultiplegenomes.RAST.CDS.1868

49. acyl-[acyl-carrier-protein] synthetase  (n-C16:1) (rxn08017_c0), EC 6.2.1.20
   ATP + ACP + hexadecenoate -> PPi + AMP + 2 H+ + Hexadecenoyl-ACP  (cytosol_0)
   Genes: Latilactobacillus_curvatus_ELA204100__testmultiplegenomes.RAST.CDS.878

50. laurate acyl carrier protein ligase (rxn08020_c0), EC 6.2.1.20
   ATP + ddca + ACP -> PPi + AMP + H+ + Dodecanoyl-ACP  (cytosol_0)
   Genes: Latilactobacillus_curvatus_ELA204100__testmultiplegenomes.RAST.CDS.878

51. 3-hydroxy-myristoyl-ACP synthesis (rxn10100_c0)
   Malonyl-acyl-carrierprotein- + NADPH + Dodecanoyl-ACP -> ACP + NADP + HMA + CO2  (cytosol_0)
   Genes: unknown gene

52. acyl-[acyl-carrier-protein] synthetase  (n-C14:1) (rxn08015_c0), EC 6.2.1.20
   ATP + ACP + tetradecenoate -> PPi + AMP + 2 H+ + Tetradecenoyl-ACP  (cytosol_0)
   Genes: Latilactobacillus_curvatus_ELA204100__testmultiplegenomes.RAST.CDS.878

53. glycerol-3-phosphate acyltransferase (C14:1) (rxn08548_c0), EC 2.3.1.15
   2 H+ + Glycerol-3-phosphate + Tetradecenoyl-ACP -> ACP + 1-tetradec-7-enoyl-sn-glycerol 3-phosphate  (cytosol_0)
   Genes: Latilactobacillus_curvatus_ELA204100__testmultiplegenomes.RAST.CDS.878

54. myristate acyl carrier protein ligase (rxn08014_c0), EC 6.2.1.20
   Myristic acid + ACP + ATP -> AMP + Myristoyl-ACP + H+ + PPi  (cytosol_0)
   Genes: unknown gene

55. Lysophospholipase L1 (2-acylglycerophosphotidate, n-C14:1) (periplasm) (rxn08798_c0), EC 3.1.1.5
   H2O + 1-tetradec-7-enoyl-sn-glycerol 3-phosphate -> 2 H+ + Glycerol-3-phosphate + tetradecenoate  (cytosol_0)
   Genes: Latilactobacillus_curvatus_ELA204100__testmultiplegenomes.RAST.CDS.172 or Latilactobacillus_curvatus_ELA204100__testmultiplegenomes.RAST.CDS.171

56. Phosphatidylglycerol synthase (n-C18:0) (rxn09113_c0), EC 2.7.8.5
   Glycerol-3-phosphate + CDP-1,2-dioctadecanoylglycerol <-> CMP + Phosphatidylglycerophosphate dioctadecanoyl  (cytosol_0)
   Genes: Latilactobacillus_curvatus_ELA204100__testmultiplegenomes.RAST.CDS.1045

57. phosphatidylglycerol phosphate phosphatase (n-C18:0) (rxn09106_c0), EC 3.1.3.27
   Phosphatidylglycerophosphate dioctadecanoyl + H2O -> Phosphatidylglycerol dioctadecanoyl + H+ + Phosphate  (cytosol_0)
   Genes: unknown gene

58. stearoyl-cardiolipin synthase (rxn10336_c0)
   2 Phosphatidylglycerol dioctadecanoyl -> Stearoylcardiolipin (B. subtilis) + Glycerol  (cytosol_0)
   Genes: unknown gene

59. Lysophospholipase L2 (2-acylglycerophosphotidate, n-C16:0) (rxn08820_c0), EC 3.1.1.5
   H2O + 2-hexadecanoyl-sn-glycerol 3-phosphate <-> 2 H+ + Glycerol-3-phosphate + Palmitate  (cytosol_0)
   Genes: Latilactobacillus_curvatus_ELA204100__testmultiplegenomes.RAST.CDS.171 or Latilactobacillus_curvatus_ELA204100__testmultiplegenomes.RAST.CDS.172

60. Phosphatidylglycerol synthase (n-C14:1) (rxn09110_c0), EC 2.7.8.5
   Glycerol-3-phosphate + CDP-1,2-ditetradec-7-enoylglycerol <-> CMP + Phosphatidylglycerophosphate ditetradec-7-enoyl  (cytosol_0)
   Genes: Latilactobacillus_curvatus_ELA204100__testmultiplegenomes.RAST.CDS.1045

61. Lysophospholipase L2 (2-acylglycerophosphotidate, n-C14:0) (rxn08818_c0), EC 3.1.1.5
   H2O + 2-tetradecanoyl-sn-glycerol 3-phosphate <-> 2 H+ + Glycerol-3-phosphate + Myristic acid  (cytosol_0)
   Genes: Latilactobacillus_curvatus_ELA204100__testmultiplegenomes.RAST.CDS.171 or Latilactobacillus_curvatus_ELA204100__testmultiplegenomes.RAST.CDS.172

62. Glycerophosphodiester phosphodiesterase (Glycerophosphoserine) (rxn08668_c0), EC 3.1.4.46
   H2O + Glycerophosphoserine <-> L-Serine + H+ + Glycerol-3-phosphate  (cytosol_0)
   Genes: Latilactobacillus_curvatus_ELA204100__testmultiplegenomes.RAST.CDS.1105 or Latilactobacillus_curvatus_ELA204100__testmultiplegenomes.RAST.CDS.971 or Latilactobacillus_curvatus_ELA204100__testmultiplegenomes.RAST.CDS.1254

63. Phosphatidylserine syntase (n-C18:0) (rxn09210_c0), EC 2.7.8.8
   CDP-1,2-dioctadecanoylglycerol + L-Serine -> phosphatidylserine dioctadecanoyl + CMP + 2 H+  (cytosol_0)
   Genes: unknown gene

64. Phosphatidylserine decarboxylase (n-C18:0) (rxn09202_c0), EC 4.1.1.65
   phosphatidylserine dioctadecanoyl + 2 H+ -> phosphatidylethanolamine dioctadecanoyl + CO2  (cytosol_0)
   Genes: unknown gene

65. anteisoheptadecanoyl-CDPdiacylglycerol:sn-glycerol-3-phosphate 3-phosphatidyltransferase (rxn10260_c0), EC 2.7.8.5
   Glycerol-3-phosphate + CDP-1,2-dianteisoheptadecanoylglycerol <-> CMP + Dianteisoheptadecanoylphosphatidylglycerophosphate  (cytosol_0)
   Genes: Latilactobacillus_curvatus_ELA204100__testmultiplegenomes.RAST.CDS.1045

66. Phosphatidylglycerol synthase (n-C14:0) (rxn09109_c0), EC 2.7.8.5
   Glycerol-3-phosphate + CDP-1,2-ditetradecanoylglycerol <-> CMP + Phosphatidylglycerophosphate ditetradecanoyl  (cytosol_0)
   Genes: Latilactobacillus_curvatus_ELA204100__testmultiplegenomes.RAST.CDS.1045

67. isoheptadecanoyl-CDPdiacylglycerol:sn-glycerol-3-phosphate 3-phosphatidyltransferase (rxn10259_c0), EC 2.7.8.5
   Glycerol-3-phosphate + CDP-1,2-diisoheptadecanoylglycerol <-> CMP + Diisoheptadecanoylphosphatidylglycerophosphate  (cytosol_0)
   Genes: Latilactobacillus_curvatus_ELA204100__testmultiplegenomes.RAST.CDS.1045

68. glycerol-3-phosphate acyltransferase (C16:0) (rxn08549_c0), EC 2.3.1.15
   2 H+ + Glycerol-3-phosphate + Palmitoyl-ACP -> ACP + 1-hexadecanoyl-sn-glycerol 3-phosphate  (cytosol_0)
   Genes: Latilactobacillus_curvatus_ELA204100__testmultiplegenomes.RAST.CDS.878

69. Lysophospholipase L1 (2-acylglycerophosphotidate, n-C16:1) (periplasm) (rxn08800_c0), EC 3.1.1.5
   H2O + 1-hexadec-9-enoyl-sn-glycerol 3-phosphate <-> 2 H+ + Glycerol-3-phosphate + hexadecenoate  (cytosol_0)
   Genes: Latilactobacillus_curvatus_ELA204100__testmultiplegenomes.RAST.CDS.172 or Latilactobacillus_curvatus_ELA204100__testmultiplegenomes.RAST.CDS.171

70. isotetradecanoyl-CDPdiacylglycerol:sn-glycerol-3-phosphate 3-phosphatidyltransferase (rxn10261_c0), EC 2.7.8.5
   Glycerol-3-phosphate + CDP-1,2-diisotetradecanoylglycerol <-> CMP + Diisotetradecanoylphosphatidylglycerophosphate  (cytosol_0)
   Genes: Latilactobacillus_curvatus_ELA204100__testmultiplegenomes.RAST.CDS.1045

71. Lysophospholipase L1 (2-acylglycerophosphotidate, n-C14:0) (periplasm) (rxn08797_c0), EC 3.1.1.5
   H2O + 1-tetradecanoyl-sn-glycerol 3-phosphate <-> H+ + Glycerol-3-phosphate + Myristic acid  (cytosol_0)
   Genes: Latilactobacillus_curvatus_ELA204100__testmultiplegenomes.RAST.CDS.171 or Latilactobacillus_curvatus_ELA204100__testmultiplegenomes.RAST.CDS.172

72. Phosphatidylglycerol synthase (n-C12:0) (rxn09108_c0), EC 2.7.8.5
   Glycerol-3-phosphate + CDP-1,2-didodecanoylglycerol <-> CMP + Phosphatidylglycerophosphate didodecanoyl  (cytosol_0)
   Genes: Latilactobacillus_curvatus_ELA204100__testmultiplegenomes.RAST.CDS.1045

73. Phosphatidylglycerol synthase (n-C16:1) (rxn09112_c0), EC 2.7.8.5
   Glycerol-3-phosphate + CDP-1,2-dihexadec-9-enoylglycerol <-> CMP + Phosphatidylglycerophosphate dihexadec-9-enoyl  (cytosol_0)
   Genes: Latilactobacillus_curvatus_ELA204100__testmultiplegenomes.RAST.CDS.1045

74. Lysophospholipase L2 (2-acylglycerophosphoethanolamine, n-C14:0) (rxn08839_c0), EC 3.1.1.5
   H2O + 2-Acyl-sn-glycero-3-phosphoethanolamine tetradecanoyl <-> H+ + Glycerophosphoethanolamine + Myristic acid  (cytosol_0)
   Genes: Latilactobacillus_curvatus_ELA204100__testmultiplegenomes.RAST.CDS.172 or Latilactobacillus_curvatus_ELA204100__testmultiplegenomes.RAST.CDS.171

75. Lysophospholipase L2 (2-acylglycerophosphoethanolamine, n-C18:1) (rxn08844_c0), EC 3.1.1.5
   H2O + 2-Acyl-sn-glycero-3-phosphoethanolamine octadec-11-enoyl <-> H+ + Glycerophosphoethanolamine + octadecenoate  (cytosol_0)
   Genes: Latilactobacillus_curvatus_ELA204100__testmultiplegenomes.RAST.CDS.172 or Latilactobacillus_curvatus_ELA204100__testmultiplegenomes.RAST.CDS.171

76. Lysophospholipase L2 (2-acylglycerophosphoethanolamine, n-C18:0) (rxn08843_c0), EC 3.1.1.5
   H2O + 2-Acyl-sn-glycero-3-phosphoethanolamine (n-C18:0) <-> H+ + Glycerophosphoethanolamine + ocdca  (cytosol_0)
   Genes: Latilactobacillus_curvatus_ELA204100__testmultiplegenomes.RAST.CDS.171 or Latilactobacillus_curvatus_ELA204100__testmultiplegenomes.RAST.CDS.172

77. Lysophospholipase L1 (2-acylglycerophosphoethanolamine, n-C14:0) (periplasm) (rxn08804_c0), EC 3.1.1.5
   H2O + 1-Acyl-sn-glycero-3-phosphoethanolamine tetradecanoyl <-> H+ + Glycerophosphoethanolamine + Myristic acid  (cytosol_0)
   Genes: Latilactobacillus_curvatus_ELA204100__testmultiplegenomes.RAST.CDS.172 or Latilactobacillus_curvatus_ELA204100__testmultiplegenomes.RAST.CDS.171

78. Lysophospholipase L1 (2-acylglycerophosphoethanolamine, n-C12:0) (periplasm) (rxn08803_c0), EC 3.1.1.5
   H2O + 1-Acyl-sn-glycero-3-phosphoethanolamine dodecanoyl <-> H+ + Glycerophosphoethanolamine + ddca  (cytosol_0)
   Genes: Latilactobacillus_curvatus_ELA204100__testmultiplegenomes.RAST.CDS.172 or Latilactobacillus_curvatus_ELA204100__testmultiplegenomes.RAST.CDS.171

79. Lysophospholipase L1 (2-acylglycerophosphoethanolamine, n-C16:0) (periplasm) (rxn08806_c0), EC 3.1.1.5
   H2O + 1-Acyl-sn-glycero-3-phosphoethanolamine hexadecanoyl <-> H+ + Palmitate + Glycerophosphoethanolamine  (cytosol_0)
   Genes: Latilactobacillus_curvatus_ELA204100__testmultiplegenomes.RAST.CDS.171 or Latilactobacillus_curvatus_ELA204100__testmultiplegenomes.RAST.CDS.172

80. Lysophospholipase L1 (2-acylglycerophosphoglycerol, n-C16:0) (periplasm) (rxn08813_c0), EC 3.1.1.5
   H2O + 1-Acyl-sn-glycero-3-phosphoglycerol hexadecanoyl <-> H+ + Palmitate + Glycerophosphoglycerol  (cytosol_0)
   Genes: Latilactobacillus_curvatus_ELA204100__testmultiplegenomes.RAST.CDS.172 or Latilactobacillus_curvatus_ELA204100__testmultiplegenomes.RAST.CDS.171

81. Lysophospholipase L2 (2-acylglycerophosphoglycerol, n-C16:0) (rxn08848_c0), EC 3.1.1.5
   H2O + 2-Acyl-sn-glycero-3-phosphoglycerol hexadecanoyl <-> H+ + Palmitate + Glycerophosphoglycerol  (cytosol_0)
   Genes: Latilactobacillus_curvatus_ELA204100__testmultiplegenomes.RAST.CDS.172 or Latilactobacillus_curvatus_ELA204100__testmultiplegenomes.RAST.CDS.171

82. Glycerophosphodiester phosphodiesterase (Glycerophosphoglycerol) (rxn08669_c0), EC 3.1.4.46
   H2O + Glycerophosphoglycerol -> H+ + Glycerol-3-phosphate + Glycerol  (cytosol_0)
   Genes: Latilactobacillus_curvatus_ELA204100__testmultiplegenomes.RAST.CDS.1105 or Latilactobacillus_curvatus_ELA204100__testmultiplegenomes.RAST.CDS.1254 or Latilactobacillus_curvatus_ELA204100__testmultiplegenomes.RAST.CDS.971

83. Lysophospholipase L1 (2-acylglycerophosphoglycerol, n-C16:1) (periplasm) (rxn08814_c0), EC 3.1.1.5
   H2O + 1-Acyl-sn-glycero-3-phosphoglycerol hexadec-9-enoyl <-> H+ + Glycerophosphoglycerol + hexadecenoate  (cytosol_0)
   Genes: Latilactobacillus_curvatus_ELA204100__testmultiplegenomes.RAST.CDS.171 or Latilactobacillus_curvatus_ELA204100__testmultiplegenomes.RAST.CDS.172

84. Lysophospholipase L2 (2-acylglycerophosphoglycerol, n-C12:0) (rxn08845_c0), EC 3.1.1.5
   H2O + 2-Acyl-sn-glycero-3-phosphoglycerol dodecanoyl <-> H+ + ddca + Glycerophosphoglycerol  (cytosol_0)
   Genes: Latilactobacillus_curvatus_ELA204100__testmultiplegenomes.RAST.CDS.171 or Latilactobacillus_curvatus_ELA204100__testmultiplegenomes.RAST.CDS.172

85. Lysophospholipase L1 (2-acylglycerophosphoglycerol, n-C12:0) (periplasm) (rxn08810_c0), EC 3.1.1.5
   H2O + 1-Acyl-sn-glycero-3-phosphoglycerol dodecanoyl <-> H+ + ddca + Glycerophosphoglycerol  (cytosol_0)
   Genes: Latilactobacillus_curvatus_ELA204100__testmultiplegenomes.RAST.CDS.171 or Latilactobacillus_curvatus_ELA204100__testmultiplegenomes.RAST.CDS.172

86. Lysophospholipase L1 (2-acylglycerophosphoglycerol, n-C18:0) (periplasm) (rxn08815_c0), EC 3.1.1.5
   H2O + 1-Acyl-sn-glycero-3-phosphoglycerol octadecanoyl <-> H+ + ocdca + Glycerophosphoglycerol  (cytosol_0)
   Genes: Latilactobacillus_curvatus_ELA204100__testmultiplegenomes.RAST.CDS.172 or Latilactobacillus_curvatus_ELA204100__testmultiplegenomes.RAST.CDS.171

87. Lysophospholipase L2 (2-acylglycerophosphoglycerol, n-C18:0) (rxn08850_c0), EC 3.1.1.5
   H2O + 2-Acyl-sn-glycero-3-phosphoglycerol octadecanoyl <-> H+ + ocdca + Glycerophosphoglycerol  (cytosol_0)
   Genes: Latilactobacillus_curvatus_ELA204100__testmultiplegenomes.RAST.CDS.171 or Latilactobacillus_curvatus_ELA204100__testmultiplegenomes.RAST.CDS.172

88. Lysophospholipase L1 (2-acylglycerophosphoglycerol, n-C14:1) (periplasm) (rxn08812_c0), EC 3.1.1.5
   H2O + 1-Acyl-sn-glycero-3-phosphoglycerol tetradec-7-enoyl <-> H+ + Glycerophosphoglycerol + tetradecenoate  (cytosol_0)
   Genes: Latilactobacillus_curvatus_ELA204100__testmultiplegenomes.RAST.CDS.171 or Latilactobacillus_curvatus_ELA204100__testmultiplegenomes.RAST.CDS.172

89. Lysophospholipase L2 (2-acylglycerophosphoglycerol, n-C14:0) (rxn08846_c0), EC 3.1.1.5
   H2O + 2-Acyl-sn-glycero-3-phosphoglycerol tetradecanoyl <-> H+ + Glycerophosphoglycerol + Myristic acid  (cytosol_0)
   Genes: Latilactobacillus_curvatus_ELA204100__testmultiplegenomes.RAST.CDS.172 or Latilactobacillus_curvatus_ELA204100__testmultiplegenomes.RAST.CDS.171

90. Lysophospholipase L2 (2-acylglycerophosphoglycerol, n-C18:1) (rxn08851_c0), EC 3.1.1.5
   H2O + 2-Acyl-sn-glycero-3-phosphoglycerol octadec-11-enoyl <-> H+ + Glycerophosphoglycerol + octadecenoate  (cytosol_0)
   Genes: Latilactobacillus_curvatus_ELA204100__testmultiplegenomes.RAST.CDS.172 or Latilactobacillus_curvatus_ELA204100__testmultiplegenomes.RAST.CDS.171

91. Lysophospholipase L1 (2-acylglycerophosphoglycerol, n-C14:0) (periplasm) (rxn08811_c0), EC 3.1.1.5
   H2O + 1-Acyl-sn-glycero-3-phosphoglycerol tetradecanoyl <-> H+ + Glycerophosphoglycerol + Myristic acid  (cytosol_0)
   Genes: Latilactobacillus_curvatus_ELA204100__testmultiplegenomes.RAST.CDS.171 or Latilactobacillus_curvatus_ELA204100__testmultiplegenomes.RAST.CDS.172

92. Lysophospholipase L1 (2-acylglycerophosphoglycerol, n-C18:1) (periplasm) (rxn08816_c0), EC 3.1.1.5
   H2O + 1-Acyl-sn-glycero-3-phosphoglycerol octadec-11-enoyl <-> H+ + Glycerophosphoglycerol + octadecenoate  (cytosol_0)
   Genes: Latilactobacillus_curvatus_ELA204100__testmultiplegenomes.RAST.CDS.172 or Latilactobacillus_curvatus_ELA204100__testmultiplegenomes.RAST.CDS.171

93. Lysophospholipase L2 (2-acylglycerophosphoglycerol, n-C16:1) (rxn08849_c0), EC 3.1.1.5
   H2O + 2-Acyl-sn-glycero-3-phosphoglycerol hexadec-9-enoyl <-> H+ + Glycerophosphoglycerol + hexadecenoate  (cytosol_0)
   Genes: Latilactobacillus_curvatus_ELA204100__testmultiplegenomes.RAST.CDS.172 or Latilactobacillus_curvatus_ELA204100__testmultiplegenomes.RAST.CDS.171

94. Lysophospholipase L2 (2-acylglycerophosphoethanolamine, n-C16:1) (rxn08842_c0), EC 3.1.1.5
   H2O + 2-Acyl-sn-glycero-3-phosphoethanolamine hexadec-9-enoyl <-> H+ + Glycerophosphoethanolamine + hexadecenoate  (cytosol_0)
   Genes: Latilactobacillus_curvatus_ELA204100__testmultiplegenomes.RAST.CDS.172 or Latilactobacillus_curvatus_ELA204100__testmultiplegenomes.RAST.CDS.171

95. Lysophospholipase L1 (2-acylglycerophosphoethanolamine, n-C14:1) (periplasm) (rxn08805_c0), EC 3.1.1.5
   H2O + 1-Acyl-sn-glycero-3-phosphoethanolamine tetradec-7-enoyl <-> H+ + Glycerophosphoethanolamine + tetradecenoate  (cytosol_0)
   Genes: Latilactobacillus_curvatus_ELA204100__testmultiplegenomes.RAST.CDS.171 or Latilactobacillus_curvatus_ELA204100__testmultiplegenomes.RAST.CDS.172

96. diacylglycerol kinase (n-C14:1) (rxn08296_c0), EC 2.7.1.107
   ATP + 1,2-Diacyl-sn-glycerol ditetradec-7-enoyl -> ADP + 1,2-ditetradec-7-enoyl-sn-glycerol 3-phosphate  (cytosol_0)
   Genes: Latilactobacillus_curvatus_ELA204100__testmultiplegenomes.RAST.CDS.538

97. CDP-diacylglycerol synthetase (n-C14:1) (rxn08308_c0), EC 2.7.7.41
   CTP + 1,2-ditetradec-7-enoyl-sn-glycerol 3-phosphate -> PPi + H+ + CDP-1,2-ditetradec-7-enoylglycerol  (cytosol_0)
   Genes: Latilactobacillus_curvatus_ELA204100__testmultiplegenomes.RAST.CDS.342

98. anteisoheptadecanoyl-Diacylglycerol kinase (rxn10254_c0), EC 2.7.1.107
   ATP + 1,2-Dianteisoheptadecanoyl-sn-glycerol <-> ADP + 1,2-dianteisoheptadecanoyl-sn-glycerol 3-phosphate  (cytosol_0)
   Genes: Latilactobacillus_curvatus_ELA204100__testmultiplegenomes.RAST.CDS.538

99. anteisoheptadecanoyl-phosphatidate cytidylyltransferase (rxn10221_c0), EC 2.7.7.41
   CTP + 1,2-dianteisoheptadecanoyl-sn-glycerol 3-phosphate -> PPi + H+ + CDP-1,2-dianteisoheptadecanoylglycerol  (cytosol_0)
   Genes: Latilactobacillus_curvatus_ELA204100__testmultiplegenomes.RAST.CDS.342

100. ATP L selenomethione S adenosyltransferase (rxn03264_c0), EC 2.5.1.6
   H2O + ATP + Selenomethionine -> Phosphate + PPi + H+ + Se-Adenosylselenomethionine  (cytosol_0)
   Genes: Latilactobacillus_curvatus_ELA204100__testmultiplegenomes.RAST.CDS.1061

101. NAD kinase (dTTP) (rxn10060_c0), EC 2.7.1.23
   NAD + TTP -> NADP + H+ + dTDP  (cytosol_0)
   Genes: Latilactobacillus_curvatus_ELA204100__testmultiplegenomes.RAST.CDS.153

102. palmitoyl-lipoteichoic acid synthesis (n=24), linked, N-acetylglucosamine substituted (rxn10307_c0), EC 2.7.8.-
   24 UDP-N-acetylglucosamine + Palmitoyllipoteichoic acid (n=24), linked, unsubstituted <-> 24 UDP + Palmitoyllipoteichoic acid (n=24), linked, N-acetyl-D-glucosamine  (cytosol_0)
   Genes: Latilactobacillus_curvatus_ELA204100__testmultiplegenomes.RAST.CDS.1039

103. methionyl aminopeptidase (rxn12638_c0)
   H2O + gly-pro-L -> Glycine + L-Proline  (cytosol_0)
   Genes: Latilactobacillus_curvatus_ELA204100__testmultiplegenomes.RAST.CDS.88

104. isopentadecanoyl-Diacylglycerol kinase (rxn10256_c0), EC 2.7.1.107
   ATP + 1,2-Diisopentadecanoyl-sn-glycerol <-> ADP + 1,2-diisopentadecanoyl-sn-glycerol 3-phosphate  (cytosol_0)
   Genes: Latilactobacillus_curvatus_ELA204100__testmultiplegenomes.RAST.CDS.538

105. isopentadecanoyl-phosphatidate cytidylyltransferase (rxn10223_c0), EC 2.7.7.41
   CTP + 1,2-diisopentadecanoyl-sn-glycerol 3-phosphate -> PPi + H+ + CDP-1,2-diisopentadecanoylglycerol  (cytosol_0)
   Genes: Latilactobacillus_curvatus_ELA204100__testmultiplegenomes.RAST.CDS.342

106. anteisopentadecanoyl-lipoteichoic acid synthesis (n=24), linked, N-acetylglucosamine substituted (rxn10314_c0), EC 2.7.8.-
   24 UDP-N-acetylglucosamine + Anteisopentadecanoyllipoteichoic acid (n=24), linked, unsubstituted <-> 24 UDP + Anteisopentadecanoyllipoteichoic acid (n=24), linked, N-acetyl-D-glucosamine  (cytosol_0)
   Genes: Latilactobacillus_curvatus_ELA204100__testmultiplegenomes.RAST.CDS.1039